Entner-Doudoroff pathway III (semi-phosphorylative) in an organism or community that the file does not name
Subsystem of Cecum.out.p_ctg.gfa.seq.fa.len.linear.fa.bin.510 (ParkinsonLab/ChickenGIT_modeling), a genome-scale metabolic model of an organism or community that the file does not name. It holds 11 reactions and 3 genes.

reaction | equation | compartment | EC | gene rule | PMID
2-phospho-D-glycerate hydro-lyase (phosphoenolpyruvate-forming) | 2-Phospho-D-glycerate <=> H2O + Phosphoenolpyruvate | cytosol | 4.2.1.11 | sequence_1_416737_415490 | -
ATP:pyruvate 2-O-phosphotransferase | H+ + ADP + Phosphoenolpyruvate => ATP + Pyruvate | cytosol | 2.7.1.40 | sequence_2_614099_615472 | -
GTP:pyruvate 2-O-phosphotransferase | H+ + Phosphoenolpyruvate + GDP => Pyruvate + GTP | cytosol | 2.7.1.40 | sequence_2_614099_615472 | -
CTP:pyruvate 2-O-phosphotransferase | H+ + Phosphoenolpyruvate + CDP => Pyruvate + CTP | cytosol | 2.7.1.40 | sequence_2_614099_615472 | -
UTP:pyruvate 2-O-phosphotransferase | H+ + UDP + Phosphoenolpyruvate => Pyruvate + UTP | cytosol | 2.7.1.40 | sequence_2_614099_615472 | -
ITP:pyruvate 2-O-phosphotransferase | H+ + Phosphoenolpyruvate + IDP => Pyruvate + ITP | cytosol | 2.7.1.40 | sequence_2_614099_615472 | -
dATP:pyruvate 2-O-phosphotransferase | H+ + Phosphoenolpyruvate + dADP => Pyruvate + dATP | cytosol | 2.7.1.40 | sequence_2_614099_615472 | -
dGTP:pyruvate 2-O-phosphotransferase | H+ + Phosphoenolpyruvate + dGDP => Pyruvate + dGTP | cytosol | 2.7.1.40 | sequence_2_614099_615472 | -
NTP:pyruvate O2-phosphotransferase | H+ + Phosphoenolpyruvate + NDP => Pyruvate + NTP | cytosol | 2.7.1.40 | sequence_2_614099_615472 | -
2-Phospho-D-glycerate 2,3-phosphomutase | 2-Phospho-D-glycerate <=> 3-Phosphoglycerate | cytosol | 5.4.2.12 | sequence_2_149544_151058 | -
3-Phospho-D-erythronate hydro-lyase | 3-Phospho-D-erythronate <=> H2O + Phosphoenol-4-deoxy-3-tetrulosonate | cytosol | 4.2.1.11 | sequence_1_416737_415490 | -